One subsystem of blankName (saracardoso/Metabolic_Models), a genome-scale metabolic model of Homo sapiens: 28 reactions and 10 genes.

- H+ + NADPH + O2 + vitamin D3 -> calcidiol + H2O + NADP+ in the mitochondria. MAR02117 (EC 1.14.13.-), encoded by CYP2E1 or CYP27A1. PMID 7937829. Closed in the default model.
- calcidiol + H+ + NADPH + O2 -> (24R)-24,25-dihydroxycalciol + H2O + NADP+ in the mitochondria. MAR02138 (EC 1.14.13.126), encoded by CYP24A1. PMID 12466393, 12485911.
- (24R)-24,25-dihydroxycalciol + H+ + NADH + O2 -> calcitetrol + H2O + NAD+ in the mitochondria. MAR02140 (EC 1.14.13.126), encoded by CYP24A1. Closed in the default model.
- calcitetrol + H+ + NADPH + O2 -> 24-oxo-1alpha,25-dihydroxyvitamin D3 + 2 H2O + NADP+ in the mitochondria. MAR02143 (EC 1.14.13.-), encoded by COQ6 or CYP2E1 or CYP4V2.
- 24-oxo-1alpha,25-dihydroxyvitamin D3 + H+ + NADPH + O2 -> 24-oxo-1alpha,23,25-trihydroxyvitamin D3 + H2O + NADP+ in the mitochondria. MAR02145 (EC 1.14.13.-), encoded by COQ6 or CYP2E1 or CYP4V2. PMID 11012668.
- (24R)-24,25-dihydroxycalciol + H+ + NADPH + O2 -> calcitetrol + H2O + NADP+ in the mitochondria. MAR08006, no gene assigned. Closed in the default model.
- (24R)-24,25-dihydroxycalciol + H+ + NADH + O2 -> 23S,25,26-trihydroxyvitamin D3 + H2O + NAD+ in the mitochondria. RE1309M (EC 3.4.24.16), encoded by CYP24A1. PMID 11012668.
- 23S,25,26-trihydroxyvitamin D3 + O2 -> 25-hydroxyvitamin D3-26,23-lactol + H2O2 in the mitochondria. MAR02134 (EC 1.14.13.-), encoded by COQ6 or CYP2E1 or CYP4V2. PMID 11012668.
- 25-hydroxyvitamin D3-26,23-lactol + O2 -> 25-hydroxyvitamin D3-26,23-lactone + H2O2 in the mitochondria. MAR02136 (EC 1.14.13.-), encoded by COQ6 or CYP2E1 or CYP4V2. PMID 11012668.
- calcidiol + H+ + NADPH + O2 -> calcitriol + H2O + NADP+ in the mitochondria. MAR08008, encoded by LRP2 and CUBN and CYP27B1 and GC. Closed in the default model.
- 23s,25-dihydroxyvitamin D3 + H2O + NADP+ -> calcidiol + H+ + NADPH + O2 in the mitochondria. MAR02130 (EC 1.14.13.-), encoded by COQ6 or CYP2E1 or CYP4V2. PMID 11012668. Closed in the default model.
- 23s,25-dihydroxyvitamin D3 + H+ + NADH + O2 -> 23S,25,26-trihydroxyvitamin D3 + H2O + NAD+ in the mitochondria. MAR02132 (EC 1.14.13.-), encoded by COQ6 or CYP2E1 or CYP4V2. PMID 11012668. Closed in the default model.
- H+ + NADPH + O2 + vitamin D2 -> 25-hydroxyvitamin D2 + H2O + NADP+ in the mitochondria. MAR07996 (EC 1.14.13.15), encoded by CYP27A1.
- 25-hydroxyvitamin D2 + H+ + NADPH + O2 -> 24R,25-dihyoxyvitamin D2 + H2O + NADP+ in the mitochondria. MAR07999 (EC 1.14.13.126), encoded by CYP24A1.
- 25-hydroxyvitamin D2 + H+ + NADPH + O2 -> 1-alpha,25-dihydroxyvitamin D2 + H2O + NADP+ in the mitochondria. MAR08004, encoded by LRP2 and CUBN and CYP27B1 and GC. Closed in the default model.
- previtamin D3 -> provitamin D3 in the cytosol. MAR08011, no gene assigned. Closed in the default model.
- provitamin D3 -> vitamin D3 in the cytosol. MAR02114, no gene assigned.
- H+ + NADPH + O2 + vitamin D3 -> calcidiol + H2O + NADP+ in the cytosol. MAR02115 (EC 1.14.13.159), encoded by CYP2R1. PMID 15465040, 7937829.
- calcidiol + H+ + NADPH + O2 -> calcitriol + H2O + NADP+ in the cytosol. MAR02118 (EC 1.14.13.13), encoded by LRP2 and CUBN and CYP27B1 and GC. PMID 11856765, 12855575.
- calcidiol + H+ + NADPH + O2 -> 23s,25-dihydroxyvitamin D3 + H2O + NADP+ in the cytosol. MAR02129 (EC 1.14.13.-), encoded by COQ6 or CYP2E1 or CYP4V2. PMID 11012668.
- 23s,25-dihydroxyvitamin D3 + H+ + NADH + O2 -> 23S,25,26-trihydroxyvitamin D3 + H2O + NAD+ in the cytosol. MAR02131 (EC 1.14.13.-), encoded by COQ6 or CYP2E1 or CYP4V2. PMID 11012668.
- 23S,25,26-trihydroxyvitamin D3 + O2 -> 25-hydroxyvitamin D3-26,23-lactol + H2O2 in the cytosol. MAR02133 (EC 1.14.13.-), encoded by COQ6 or CYP2E1 or CYP4V2. PMID 11012668.
- 25-hydroxyvitamin D3-26,23-lactol + O2 -> 25-hydroxyvitamin D3-26,23-lactone + H2O2 in the cytosol. MAR02135 (EC 1.14.13.-), encoded by COQ6 or CYP2E1 or CYP4V2. PMID 11012668.
- calcidiol + H+ + NADPH + O2 -> (24R)-24,25-dihydroxycalciol + H2O + NADP+ in the cytosol. MAR02137 (EC 1.14.13.126), encoded by CYP24A1. PMID 12466393, 12485911.
- (24R)-24,25-dihydroxycalciol + H+ + NADH + O2 -> calcitetrol + H2O + NAD+ in the cytosol. MAR02139 (EC 1.14.13.126), encoded by CYP24A1.
- calcitetrol + H+ + NADPH + O2 -> 24-oxo-1alpha,25-dihydroxyvitamin D3 + 2 H2O + NADP+ in the cytosol. MAR02142 (EC 1.14.13.-), encoded by COQ6 or CYP2E1 or CYP4V2.
- 24-oxo-1alpha,25-dihydroxyvitamin D3 + H+ + NADPH + O2 -> 24-oxo-1alpha,23,25-trihydroxyvitamin D3 + H2O + NADP+ in the cytosol. MAR02144 (EC 1.14.13.-), encoded by COQ6 or CYP2E1 or CYP4V2. PMID 11012668.
- previtamin D3 -> vitamin D3 in the cytosol. MAR08014, no gene assigned. Closed in the default model.

Genes: CYP2R1, CYP2E1, CYP27A1, LRP2, CUBN, CYP27B1, GC, COQ6, CYP4V2, CYP24A1

Subsystem: Vitamin D metabolism